# Cardiolipin Biosynthesis CL(i-13:0/i-15:0/i-16:0/a-21:0)[rac] (PW598497)

Organism: Bos taurus
Category: Metabolic
Propagated by homology from PW449399

## Description
Cardiolipin (CL) is an important component of the inner mitochondrial membrane where it constitutes about 20% of the total lipid composition. It is essential for the optimal function of numerous enzymes that are involved in mitochondrial energy metabolism (Wikipedia). Cardiolipin biosynthesis occurs mainly in the mitochondria, but there also exists an alternative synthesis route for CDP-diacylglycerol that takes place in the endoplasmic reticulum. This second route may supplement this pathway. All membrane-localized enzymes are coloured dark green in the image. First, dihydroxyacetone phosphate (or glycerone phosphate) from glycolysis is used by the cytosolic enzyme glycerol-3-phosphate dehydrogenase [NAD(+)] to synthesize sn-glycerol 3-phosphate. Second, the mitochondrial outer membrane enzyme glycerol-3-phosphate acyltransferase esterifies an acyl-group to the sn-1 position of sn-glycerol 3-phosphate to form 1-acyl-sn-glycerol 3-phosphate (lysophosphatidic acid or LPA). Third, the enzyme 1-acyl-sn-glycerol-3-phosphate acyltransferase converts LPA into phosphatidic acid (PA or 1,2-diacyl-sn-glycerol 3-phosphate) by esterifying an acyl-group to the sn-2 position of the glycerol backbone. PA is then transferred to the inner mitochondrial membrane to continue cardiolipin synthesis. Fourth, magnesium-dependent phosphatidate cytidylyltransferase catalyzes the conversion of PA into CDP-diacylglycerol. Fifth, CDP-diacylglycerol--glycerol-3-phosphate 3-phosphatidyltransferase synthesizes phosphatidylglycerophosphate (PGP). Sixth, phosphatidylglycerophosphatase and protein-tyrosine phosphatase dephosphorylates PGP to form phosphatidylglycerol (PG). Last, cardiolipin synthase catalyzes the synthesis of cardiolipin by transferring a phosphatidyl group from a second CDP-diacylglycerol to PG. It requires a divalent metal cation cofactor.

## Reactions among these elements
1. Dihydroxyacetone phosphate + NADH => Glycerol 3-phosphate + NAD; enzyme: Glycerol-3-phosphate dehydrogenase [NAD(+)], cytoplasmic (GPD1)
2. Isotridecanoyl-CoA + Glycerol 3-phosphate => Coenzyme A + LysoPA(i-13:0/0:0); enzyme: Glycerol-3-phosphate acyltransferase
3. LysoPA(i-13:0/0:0) + Isopentadecanoyl-CoA => PA(i-13:0/i-15:0) + Coenzyme A; enzyme: 1-Acyl-sn-glycerol-3-phosphate acyltransferase epsilon
4. Cytidine triphosphate + PA(i-13:0/i-15:0) => Pyrophosphate + CDP-DG(i-13:0/i-15:0); enzyme: Phosphatidate cytidylyltransferase 2
5. CDP-DG(i-13:0/i-15:0) + Glycerol 3-phosphate => PGP(i-13:0/i-15:0) + Cytidine monophosphate; enzyme: CDP-diacylglycerol--glycerol-3-phosphate 3-phosphatidyltransferase, mitochondrial

## Proteins
Glycerol-3-phosphate dehydrogenase [NAD(+)], cytoplasmic (GPD1, Q5EA88); Glycerol-3-phosphate dehydrogenase [NAD(+)], cytoplasmic (GPD1, Q2HJE6); Phosphatidate cytidylyltransferase 2 (CDS2, A0JNC1); CDP-diacylglycerol--glycerol-3-phosphate 3-phosphatidyltransferase, mitochondrial (PGS1, Q2KJ28); Glycerol-3-phosphate acyltransferase; 1-Acyl-sn-glycerol-3-phosphate acyltransferase epsilon; Phosphatidylglycerophosphatase and protein-tyrosine phosphatase 1; Cardiolipin synthase

## Genes in the diagram
GPAM, AGPAT4, PTPMT1, CRLS1

## Metabolites
CDP-DG(i-13:0/i-15:0); CDP-DG(i-16:0/a-21:0); Coenzyme A; Cytidine monophosphate; Cytidine triphosphate; Dihydroxyacetone phosphate; Glycerol 3-phosphate; Hydrogen Ion; Isopentadecanoyl-CoA; Isotridecanoyl-CoA; LysoPA(i-13:0/0:0); NAD; NADH; PA(i-13:0/i-15:0); PG(16:0/16:0); PGP(i-13:0/i-15:0); Phosphate; Pyrophosphate; Water